# Cytoskeleton in muscle cells - Leishmania sp. Ghana 2012 LV757
KEGG pathway leis04820
Organism: Leishmania sp. Ghana 2012 LV757 (Eukaryotes > Protists > Euglenozoa > Kinetoplasts)
Genes are placed on KEGG's reference pathway by orthology. The organism may not use every step.
Class: Cellular Processes > Cell motility

Genes:
* GH5_01282 (94176888): AMP deaminase [K01490; EC 3.5.4.6]
* GH5_03232 (94178722): AMP deaminase [K01490; EC 3.5.4.6]
* GH5_03358 (94178846): enolase 1/2/3 [K01689; EC 4.2.1.11]
* GH5_05638 (94180997): enolase 1/2/3 [K01689; EC 4.2.1.11]
* GH5_05639 (94180998): enolase 1/2/3 [K01689; EC 4.2.1.11]
